Ubiquinone and other terpenoid-quinone biosynthesis in Helicobacter pylori Shi417
Subsystem of 1163739.3 (emmamglass/PATHGENN), a genome-scale metabolic model of Helicobacter pylori Shi417. It holds 18 reactions and 13 genes.
The model file names no subsystems; reactions are grouped by the subsystem or pathway that their identifiers have in BiGG, VMH, KEGG or MetaCyc, so a group may be only a fragment of its pathway.
Gene identifiers with a prefix, such as hhr:HPSH417_03175, appear to be sequence matches in KEGG and can belong to other species.

reaction | equation | compartment | EC | gene rule | PMID
rxn15754_c: R08588 | Dehypoxanthine futalosine => Cyclic de-hypoxanthine futalosine + 2 H+ | cytosol | 1.21.-.- | hhr:HPSH417_03175 or saf:SULAZ_1656 | -
rxn15783_c: R08774 | 2-Polyprenyl-6-methoxy-1,4-benzoquinone + S-Adenosyl-L-methionine <=> 2-Polyprenyl-3-methyl-6-methoxy-1,4-benzoquinone + S-Adenosyl-homocysteine + H+ | cytosol | 2.1.1.201 | smue:SMTETUND_229 or hhr:HPSH417_07235 | -
rxn06831_c: S-Adenosyl-L-Methione:Demethylmenaquinone Methyltransferase | 2dmmq7 + S-Adenosyl-L-methionine <=> mql7 + S-Adenosyl-homocysteine + H+ | cytosol | 2.1.1.163 | smue:SMTETUND_229 or hhr:HPSH417_07235 | -
rxn16584_c: S-adenosyl-L-methione:demethylmenaquinol methyltransferase | Demethylmenaquinol + S-Adenosyl-L-methionine <=> Menaquinol + S-Adenosyl-homocysteine + H+ | cytosol | 2.1.1.163 | smue:SMTETUND_229 or hhr:HPSH417_07235 | -
rxn32357_c: R05614 | 2-Octaprenyl-3-methyl-5-hydroxy-6-methoxy-1,4-benzoquinone + S-Adenosyl-L-methionine <=> Ubiquinone-8 + S-Adenosyl-homocysteine + 3 H+ | cytosol | 2.1.1.64 | tig:THII_0670 | -
rxn03395_c: S-Adenosyl-L-Methionine:3-(All-Trans-Octaprenyl)Benzene-1,2-Diol 2-O-Methyltransferase | 2-Octaprenyl-6-hydroxyphenol + S-Adenosyl-L-methionine <=> 2-Octaprenyl-6-methoxyphenol + S-Adenosyl-homocysteine + H+ | cytosol | 2.1.1.222 | tig:THII_0670 | -
rxn33220_c: S-Adenosyl-L-Methionine:3-Polyprenylcatechol 1-O-Methyltransferase; | 3-Polyprenylcatechol + S-Adenosyl-L-methionine <=> 2-Polyprenyl-6-methoxyphenol + S-Adenosyl-homocysteine + H+ | cytosol | 2.1.1.-, 2.1.1.222 | tig:THII_0670 | -
rxn15785_c: R08781 | 2-Polyprenyl-3-methyl-5-hydroxy-6-methoxy-1,4-benzoquinone + S-Adenosyl-L-methionine <=> S-Adenosyl-homocysteine + Q | cytosol | 2.1.1.114, 2.1.1.64 | tig:THII_0670 | -
rxn11156_c: Nadh:Menaquinone Oxidoreductase | NADH + H+ + mql7 <=> NAD + Menaquinol | cytosol | 1.6.5.2 | meth:MBMB1_1731 | -
rxn03397_c | 2-Octaprenyl-6-methoxy-1,4-benzoquinone + S-Adenosyl-L-methionine => 2-Octaprenyl-3-methyl-6-methoxy-1,4-benzoquinone + S-Adenosyl-homocysteine + H+ | cytosol | 2.1.1.201 | smue:SMTETUND_229 or hhr:HPSH417_07235 | -
rxn04674_c: rxn04674 | Demethylphylloquinone + S-Adenosyl-L-methionine => Vitamin K1 + S-Adenosyl-homocysteine + H+ | cytosol | 2.1.1.163 | smue:SMTETUND_229 or hhr:HPSH417_07235 | -
rxn00965_c: 4-Hydroxybenzoyl-CoA hydrolase | 4-Hydroxybenzoyl-CoA + H2O => 4-Hydroxybenzoate + CoA + H+ | cytosol | 3.1.2.23 | ebh:BSEPE_1076 | -
rxn03893_c: All-Trans-Octaprenyl-Diphosphate:4-Hydroxybenzoate 3-Octaprenyltransferase | 4-Hydroxybenzoate + Farnesylfarnesylgeraniol => 3-Octaprenyl-4-hydroxybenzoate + PPi + H+ | cytosol | 2.5.1.-, 2.5.1.39 | hhp:HPSH112_06820 | -
rxn11643_c: Polyisopentenylpyrolinate:4-hydroxybenzoate nonaprenyltransferase | Polyprenyl diphosphate + 4-Hydroxybenzoate <=> PPi + H+ + 4-Hydroxy-3-polyprenylbenzoate | cytosol | 2.5.1.-, 2.5.1.39 | hhp:HPSH112_06820 | -
rxn33766_c: 4-hydroxy-3-polyprenylbenzoate carboxy-lyase | 2-Polyprenylphenol + CO2 <=> 4-Hydroxy-3-polyprenylbenzoate + H+ | cytosol | 4.1.1.- | hhr:HPSH417_07195 or hhr:HPSH417_04980 | -
rxn37937_c: Tyrosine Transaminase | L-Tyrosine + 2-Oxoglutarate <=> p-hydroxyphenylpyruvate + L-Glutamate | cytosol | 2.6.1.1, 2.6.1.5, 2.6.1.57 | mdv:C5Q96_00430 or hhr:HPSH417_03240 | -
rxn23800_c: RXN-2562 | delta-Tocopherol + S-Adenosyl-L-methionine => beta-Tocopherol + S-Adenosyl-homocysteine + H+ | cytosol | 2.1.1.95 | moc:BB934_00915 | -
rxn27334_c: S-adenosyl-L-methionine:gamma-tocopherol 5-O-methyltransferase | gamma-Tocopherol + S-Adenosyl-L-methionine => Vitamin E + S-Adenosyl-homocysteine + H+ | cytosol | 2.1.1.95 | moc:BB934_00915 | -

Genes: hhr:HPSH417_03175, saf:SULAZ_1656, smue:SMTETUND_229, hhr:HPSH417_07235, ebh:BSEPE_1076, meth:MBMB1_1731, hhr:HPSH417_07195, hhr:HPSH417_04980, mdv:C5Q96_00430, hhr:HPSH417_03240, tig:THII_0670, hhp:HPSH112_06820, moc:BB934_00915